Reactions with no subsystem in Streptococcus sobrinus
Subsystem of 1310.8 (emmamglass/Bacterial_Pathogens_GENRE_Database), a genome-scale metabolic model of Streptococcus sobrinus. It holds 142 reactions and 137 genes.
Identifiers like lpt:zj316_0295 are KEGG genes, often of other species, which seem to stand in for this genome's matching genes.

1. rxn03282 (rxn03282_c), EC 1.1.1.1
   5beta-Cholestane-3alpha,7alpha,26-triol + NAD <=> 3alpha,7alpha-Dihydroxy-5beta-cholestan-26-al + NADH + H+  (cytosol)
   Genes: lpt:zj316_0295 or smu:SMU_1867c or esi:Exig_1536 or sca:SCA_2269

2. 3alpha,7alpha-Dihydroxy-5beta-cholestan-26-al:NAD+ oxidoreductase (rxn33557_c), EC 1.2.1.3
   H2O + NAD + 3alpha,7alpha-Dihydroxy-5beta-cholestan-26-al <=> 3alpha,7alpha-Dihydroxy-5beta-cholestanate + NADH + 2 H+  (cytosol)
   Genes: sld:T261_0279

3. L-lysine:[tRNA(Ile2)]-cytidine34 ligase (AMP-forming) (rxn16439_c), EC 6.3.4.19
   [tRNA(Ile2)]-cytidine34 + L-Lysine + ATP <=> [tRNA(Ile2)]-lysidine34 + H2O + PPi + AMP  (cytosol)
   Genes: ssob:DK181_00060

4. 2-dehydro-L-idonate:NADP+ 5-oxidoreductase (rxn15833_c), EC 1.1.1.274
   2-Dehydro-D-galactonate + NADP <=> 2,5-diketo-D-gluconate + NADPH + H+  (cytosol)
   Genes: ssob:DK181_00865

5. Cyclohexa 1 5 Diene 1 Carbonyl Coa Acceptor Oxidoreductase Aromatizing Atp Forming (rxn31432_c)
   Benzoyl-CoA + 2 H2O + 2 ATP + AH2 <=> Cyclohexa-1,5-dienecarbonyl-CoA + 2 Phosphate + A  (cytosol)
   Genes: gac:GACE_0797

6. tRNA uridine 5-carboxymethylaminomethyl modification (rxn14208_c)
   5-Formyltetrahydrofolate + AH2 + tRNA containing s2U + Glycine <=> A + tRNA containing cnm5s2U + H2O + Tetrahydrofolate  (cytosol)
   Genes: aph:APH_1288 or bts:Btus_3319 or bbay:A4V04_10485 or toh:BCB71_09540 or ssob:DK181_03825 or buh:BUAMB_016 or drm:Dred_3324 or ssob:DK181_10350 or tav:G4V39_07830 or mboh:CO229_01950

7. L-serine:tRNASec ligase (AMP-forming) (rxn31730_c), EC 6.1.1.11
   tRNA(Sec) + ATP + L-Serine <=> L-Seryl-tRNA(Sec) + 2 ADP + PPi + AMP  (cytosol)
   Genes: ssob:DK181_09260

8. NADH:(quinone-acceptor) oxidoreductase (rxn06429_c), EC 1.6.5.2
   Vitamin K + NADH + H+ <=> Reduced Vitamin K + NAD  (cytosol)
   Genes: asip:AQUSIP_00490 or lgl:AO203_08005 or ssob:DK181_07260 or ssob:DK181_09250 or ssob:DK181_02440

9. 6-Phospho-Beta-D-Glucosyl-(1->4)-D-Glucose 6-Phosphoglucohydrolase (rxn15078_c), EC 3.2.1.86
   cellobiose 6-phoshate + H2O <=> beta-D-Glucose + beta-D-Glucose 6-phosphate  (cytosol)
   Genes: ppq:PPSQR21_041990 or sof:NCTC11214_02786 or ssob:DK181_04990 or ssob:DK181_05270

10. Monocarboxylic acid amide amidohydrolase (rxn06522_c), EC 3.5.1.4
   Monocarboxylic acid amide + H2O <=> Carboxylic acid + NH3  (cytosol)
   Genes: fbt:D770_25305 or lagg:B0E33_10030

11. ATP:adenylylsulfate 3'-phosphotransferase (rxn03372_c), EC 2.7.1.25
   Adenylylselenate + ATP <=> 3'-Phosphoadenylylselenate + ADP + H+  (cytosol)
   Genes: fer:FNB15_04195 or bvl:BF3285c1_0489 or gur:Gura_3828 or rpe:RPE_1761 or ctyk:CTK_C12920

12. Aconitate Hydratase, Glyoxysome (rxn35518_c), EC 4.2.1.3
   Citrate <=> Isocitrate  (cytosol)
   Genes: ssob:DK181_02520

13. sucrose:1,6-alpha-D-glucan 6-alpha-D-glucosyltransferase (rxn15569_c), EC 2.4.1.125, 2.4.1.5
   Sucrose <=> Dextran + D-Fructose  (cytosol)
   Genes: sgt:SGGB_1046 or srat:FY406_08205 or ssob:DK181_06440 or smu:SMU_910 or sgt:SGGB_1044 or ssob:DK181_04900

14. Fructokinase (rxn33497_c), EC 2.7.1.1, 2.7.1.4
   ATP + D-Fructose <=> D-fructose-6-phosphate + ADP + H+  (cytosol)
   Genes: ssob:DK181_02145

15. CTP,CTP,ATP:tRNA cytidylyl,cytidylyl,adenylyltransferase (rxn16219_c), EC 2.7.7.72
   tRNA precursor + ATP + 2 CTP <=> tRNA with a 3' CCA end + 3 PPi  (cytosol)
   Genes: ssob:DK181_05015

16. ATP:tRNA adenylyltransferase (rxn16223_c), EC 2.7.7.72
   tRNA with a 3' CC + ATP <=> PPi + H+ + tRNA with a 3' CCA end  (cytosol)
   Genes: ssob:DK181_05015

17. CTP:tRNA cytidylyltransferase (rxn16220_c), EC 2.7.7.72
   CTP + tRNA precursor <=> tRNA with a 3' cytidine + PPi  (cytosol)
   Genes: ssob:DK181_05015

18. CTP:tRNA cytidylyltransferase (rxn16221_c), EC 2.7.7.72
   CTP + tRNA with a 3' cytidine <=> tRNA with a 3' CC + PPi + H+  (cytosol)
   Genes: ssob:DK181_05015

19. Pled (rxn26310_c), EC 2.7.7.65
   2 GTP <=> cdiGMP + 2 PPi + 2 H+  (cytosol)
   Genes: dwd:DSCW_56680 or kst:KSMBR1_1896 or asoc:CB4_03438 or ctm:Cabther_A2208 or tjr:TherJR_1765 or gtl:EP073_05690

20. 3'(2'),5'-BISPHOSPHATE-NUCLEOTIDASE-RXN (rxn32810_c), EC 3.1.3.7
   Adenosine 3-5-bisphosphate + H2O => Phosphate + AMP  (cytosol)
   Genes: ssob:DK181_03650 or ssg:Selsp_1150 or dat:HRM2_10850 or kst:KSMBR1_2007 or roc:HF520_08895

21. tRNA-guanine:queuine tRNA-ribosyltransferase (rxn06485_c), EC 2.4.2.29
   Base Q + tRNA guanine <=> tRNA queuine + Guanine  (cytosol)
   Genes: ssob:DK181_09480 or psf:PSE_3210

22. dTDPglucose 4-epimerase (rxn32605_c), EC 5.1.3.2
   dTDPglucose <=> dTDP-galactose  (cytosol)
   Genes: ssob:DK181_06650 or mtu:Rv0806c

23. 4-(phosphonooxy)threonine:NAD oxidoreductase (rxn11663_c), EC 1.1.1.262
   NAD + 4-(Phosphonooxy)-threonine => NADH + CO2 + 3-Amino-2-oxopropyl phosphate  (cytosol)
   Genes: bpdz:BBN53_07405 or rhj:HZY79_12550

24. Starch Synthase (rxn31314_c), EC 2.4.1.21
   ADPglucose <=> ADP + Amylose  (cytosol)
   Genes: yro:CH64_2111 or ssob:DK181_06270

25. 1,4-alpha-glucan branching enzyme / starch branching enzyme class II (SBE2-1) (rxn31229_c), EC 2.4.1.18
   2 Amylose <=> Starch  (cytosol)
   Genes: tjr:TherJR_2184 or ssob:DK181_06285

26. [matodextrin has been excluded, C unbalanced]beta-amylase (BMY1) / 1,4-alpha-D-glucan maltohydrolase (rxn34305_c), EC 3.2.1.2
   H2O + Starch <=> Maltose  (cytosol)
   Genes: ssob:DK181_08395

27. Alpha-Amylase, Amy3, Putative / 1,4-Alpha-D-Glucan Glucanohydrolase, Putative (rxn31228_c), EC 3.2.1.1
   Starch <=> Dextrin  (cytosol)
   Genes: ssob:DK181_08395

28. Isomaltase (rxn34303_c), EC 3.2.1.10
   Dextrin + 2 H2O <=> 2 ALPHA-D-GLUCOSE  (cytosol)
   Genes: cbe:Cbei_0735

29. R06199 (rxn15596_c), EC 3.2.1.10, 3.2.1.3
   H2O + Dextrin <=> ALPHA-D-GLUCOSE  (cytosol)
   Genes: cbe:Cbei_0735

30. ADP Glucose Pyrophosphorylase (rxn33894_c), EC 2.7.7.27
   50 ATP + 50 Glucose-1-phosphate <=> 50 ADP + 50 PPi + Starch  (cytosol)

31. O3-Acetyl-L-serine acetate-lyase (adding hydrogen sulfide) (rxn33241_c), EC 2.5.1.47, 2.5.1.49
   H2S2O3 + O-Acetyl-L-serine + trdrd <=> Acetate + H+ + Sulfite + L-Cysteine + trdox  (cytosol)
   Genes: mbry:B1812_01580 or ssob:DK181_08865 or ssob:DK181_04215

32. Hydrogen Sulfide Nadp Oxidoreductase (rxn31408_c)
   3 H2O + NADP + H2S <=> NADPH + 5 H+ + Sulfite  (cytosol)
   Genes: rpc:RPC_0660 or rpy:Y013_16395

33. O-Succinylhomoserine (Thiol)-Lyase (rxn32907_c), EC 2.5.1.48
   L-Cysteine + O-Succinyl-L-homoserine => Cystathionine + Succinate + H+  (cytosol)
   Genes: ssob:DK181_08610

34. O4 Succinyl L Homoserine Hydrogen Sulfide S 3 Amino 3 Carboxypropyl Transferase; O Succinyl L Homoserine Succinate Lyase Adding Hydrogen Sulfide (rxn39103_c)
   Thioether + O-Succinyl-L-homoserine <=> Succinate + Homocysteine  (cytosol)
   Genes: ssob:DK181_08610

35. Protein biosynthesis (protein_rxn)
   0.5 L-Alanine + 0.25 L-Arginine + 0.5 L-Asparagine + 0.5 L-Aspartate + 0.05 L-Cysteine + 0.25 L-Glutamine + 0.5 L-Glutamate + 0.5 Glycine + 0.05 L-Histidine + 0.5 L-Isoleucine + 0.5 L-Leucine + 0.5 L-Lysine + 0.25 L-Methionine + 0.5 L-Phenylalanine + 0.25 L-Proline + 0.5 L-Serine + 0.5 L-Threonine + 0.05 L-Tryptophan + 0.25 L-Tyrosine + 0.5 L-Valine + H2O + 20 ATP => Protein biosynthesis + 20 ADP + 20 Phosphate  (cytosol)

36. Biomass Reaction (biomass_GmPos)
   0.4 Protein biosynthesis + 0.15 RNA transcription + 0.05 DNA replication + 0.05 Lipid + 0.2 Cell Wall polymer + 0.2 Cofactor Pool + 20 H2O + 20 ATP => Biomass + 20 ADP + 20 Phosphate  (cytosol)

37. biotin-synthase--ala-L-producing (rxn13428_c)
   Dethiobiotin + 2 S-Adenosyl-L-methionine + L-Cysteine => L-Alanine + 2 L-Methionine + BIOT + 2 Deoxyadenosine  (cytosol)

38. N-Acetylmuramoyl-Ala amidohydrolase (rxn02875_c), EC 3.5.1.28
   N-Acetylmuramoyl-Ala + H2O <=> N-Acetyl-D-muramoate + L-Alanine  (cytosol)
   Genes: stn:STND_1949 or scg:SCI_1345 or aoe:Clos_2439 or ssob:DK181_08325 or aur:HMPREF9243_1865 or stk:STP_0535 or cdj:BFC22_03470 or ssr:SALIVB_1124

39. Protein Synthesis C (rxn31601_c)
   1.527 L-Glutamate + 0.044 Glycine + 1.153 L-Alanine + 5.7e-05 L-Lysine + 0.414 L-Aspartate + 0.096 L-Arginine + 0.612 L-Serine + 0.123 L-Methionine + 0.004 L-Tryptophan + 0.313 L-Phenylalanine + 0.244 L-Tyrosine + 1.509 L-Leucine + 0.091 L-Histidine + 0.762 L-Proline + 0.249 L-Valine + 0.175 L-Threonine + 0.464 L-Isoleucine + 0.031 L-Cystine <=> Protein  (cytosol)

40. rxn05787 (rxn05787_c)
   Protein <=> L-Glutamyl-tRNA-Glu  (cytosol)

41. L Glutamate Trna Glu Ligase Amp Forming (rxn31475_c)
   33 ATP + 26 L-Glutamate + 12 tRNA-Glu <=> 22 PPi + 43 AMP + 39 H+ + 6 L-Glutamyl-tRNA-Glu  (cytosol)

42. Glutamyl-tRNA synthetase, mitochondrial (rxn13032_c)
   ATP + L-Glutamate <=> PPi + AMP + L-Glutamyl-tRNA-Glu  (cytosol)

43. Protein synthesis (B. subtilis) (rxn05296_c)
   0.4928 L-Glutamate + 0.7723 Glycine + 0.5051 L-Alanine + 0.6114 L-Lysine + 0.2801 L-Aspartate + 0.3653 L-Arginine + 0.4928 L-Glutamine + 0.4091 L-Serine + 0.2145 L-Methionine + 0.1028 L-Tryptophan + 0.3329 L-Phenylalanine + 0.2097 L-Tyrosine + 0.1073 L-Cysteine + 0.6555 L-Leucine + 0.1546 L-Histidine + 0.3041 L-Proline + 0.2801 L-Asparagine + 0.5807 L-Valine + 0.3526 L-Threonine + 0.5107 L-Isoleucine <=> Protein  (cytosol)

44. L-Alanine:2-oxo-acid aminotransferase (rxn05951_c), EC 2.6.1.12
   L-Alanine + 2-Oxo acid <=> Pyruvate + L-Amino acid  (cytosol)

45. PYRUVATEDECARB-RXN (rxn38276_c), EC 1.2.4.1
   Lipoamide + Pyruvate + H+ => S-Acetyldihydrolipoamide + CO2  (cytosol)
   Genes: ssob:DK181_07170 or ssob:DK181_07165

46. (S)-2-Acetolactate pyruvate-lyase (carboxylating) (rxn34626_c), EC 2.2.1.6
   Pyruvate + 2-Hydroxyethyl-ThPP <=> TPP + (2S)-2-hydroxy-2-methyl-3-oxobutanoate  (cytosol)
   Genes: ssob:DK181_01075 or ssob:DK181_04290 or ssob:DK181_01080

47. (S)-2-Aceto-2-hydroxybutanoate pyruvate-lyase (carboxylating) (rxn31792_c), EC 2.2.1.6
   2-Oxobutyrate + 2-Hydroxyethyl-ThPP <=> TPP + 2-Aceto-2-hydroxybutanoate  (cytosol)
   Genes: ssob:DK181_01075 or ssob:DK181_04290 or ssob:DK181_01080

48. 2-Acetolactate pyruvate-lyase (carboxylating) (rxn33391_c), EC 2.2.1.6
   Pyruvate + 2-Hydroxyethyl-ThPP <=> TPP + ALCTT  (cytosol)
   Genes: ssob:DK181_01075 or ssob:DK181_04290 or ssob:DK181_01080

49. L-Amino-acid:oxygen oxidoreductase (deaminating) (rxn05949_c), EC 1.4.3.2
   H2O + O2 + L-Amino acid <=> NH3 + H2O2 + 2-Oxo acid  (cytosol)

50. Cofactor Pool (cofactor_rxn)
   0.005 Mn2+ + 0.005 Mg + 0.005 Na+ + 0.005 Ca2+ + 0.005 Fe2+ + 0.005 K+ + 0.005 BIOT + 0.005 PAN + 0.005 Pyridoxol + 0.005 Folate + 0.005 Nicotinamide + 0.005 ABEE + 0.005 Riboflavin + 0.005 Thiamin + 0.005 Co2+ + 0.005 Cl- + 0.005 Acetyl-CoA + 0.0005 CoA + 0.0005 FAD + 0.005 NAD + 0.005 NADH + 0.005 NADP + 0.005 NADPH + 0.005 ATP + 0.005 ADP + 0.5 Phosphate + 0.005 PPi + 0.005 GTP + 0.005 GDP => Cofactor Pool  (cytosol)

51. Reduced-Riboflavin:Nad+ Oxidoreductase (rxn08521_c), EC 1.5.1.30, 1.5.1.41
   NADH + 2 H+ + Riboflavin <=> Reduced riboflavin + NAD  (cytosol)
   Genes: ldb:Ldb2060 or lpw:LpgJCM5343_16820

52. Fadh2:Nad+ Oxidoreductase (rxn08458_c), EC 1.5.1.37
   NADH + FAD + H+ <=> NAD + FADH2  (cytosol)
   Genes: ldb:Ldb2060 or lpw:LpgJCM5343_16820

53. Os03g0599800 protein (rxn21936_c), EC 5.4.99.30
   UDP-L-arabinofuranose <=> UDP-L-arabinose  (cytosol)
   Genes: ssob:DK181_05665

54. UDP-glucose:ditrans,octacis-undecaprenyl-phosphate glucose phosphotransferase (rxn16485_c), EC 2.7.8.31
   (2Z,6Z,10Z,14Z,18Z,22Z,26Z,30Z,34E,38E)-3,7,11,15,19,23,27,31,35,39,43-undecamethyltetratetraconta-2,6,10,14,18,22,26,30,34,38,42-undecaen-1-yl phosphate + UDP-glucose <=> alpha-D-Glucopyranosyl-diphospho-ditrans,octacis-undecaprenol + UMP  (cytosol)
   Genes: bvu:BVU_2406

55. TECA4S (rxn10197_c)
   H2O + 30 UDP-glucose + 30 UDP-N-acetyl-D-galactosamine <=> tcam + 30 UDP + 30 H+ + 30 UMP  (cytosol)

56. Minor Teichoic Acid Synthesis (N=30) (rxn05263_c)
   30 H2O + 30 UDP-glucose + 30 UDP-N-acetyl-D-galactosamine <=> tcam + 30 UDP + 60 H+ + 30 UMP  (cytosol)

57. Cyanoglycoside glucohydrolase (rxn32425_c), EC 3.2.1.21
   Cyanoglycoside + H2O <=> Cyanohydrin + D-Glucose  (cytosol)
   Genes: now:GBF35_11770 or xhy:FZ025_16700 or noa:BKM31_32915

58. B-Galactosidase (rxn29965_c), EC 3.2.1.108, 3.2.1.23
   Galactose + D-Glucose => LACT + H2O  (cytosol)
   Genes: lrs:PX52LOC_03356

59. glutathione-disulfide reductase (rxn34789_c), EC 1.8.1.7
   NADH + H+ + Oxidized glutathione <=> NAD + 2 GSH  (cytosol)
   Genes: llm:llmg_2331 or ssob:DK181_04845

60. 2-(S-Glutathionyl)acetyl chloride:glutathione R-transferase (rxn04897_c), EC 2.5.1.18
   GSH + 2-(S-Glutathionyl)acetyl chloride <=> 2-(S-Glutathionyl)acetyl glutathione  (cytosol)

61. Atp R Mevalonate 5 Phosphotransferase (rxn31430_c)
   9 ATP + 2 Mevalonic acid => 9 5-phosphomevalonate + 9 ADP + 11 H+  (cytosol)
   Genes: ssob:DK181_05530

62. R05511_c (rxn31706_c), EC 3.1.1.45
   cis-2-Chlorodienelactone + H2O => 2-Chloromaleylacetate + ADP  (cytosol)
   Genes: llu:AKJ09_01258

63. [enzyme]-S-sulfanylcysteine:tRNA-uridine sulfurtransferase(ATP-hydrolysing) (rxn14132_c), EC 2.8.1.4
   tRNA uridine + C15812 + ATP <=> C15811 + tRNA containing s2U + PPi + AMP  (cytosol)
   Genes: ssob:DK181_10365

64. (Deoxyribonucleotide)n:5'-phospho-(deoxyribonucleotide)m ligase (AMP-forming, NMN-forming) (rxn15043_c), EC 6.5.1.2
   DNA 5'-phosphate + NAD <=> DNA + AMP + Nicotinamide ribonucleotide  (cytosol)
   Genes: rum:CK1_05510 or rmc:RMONA_03735 or ssob:DK181_04315

65. (Deoxyribonucleotide)n:5'-phospho-(deoxyribonucleotide)m ligase (AMP-forming) (rxn15042_c), EC 6.5.1.1
   DNA 5'-phosphate + ATP <=> PPi + AMP + DNA  (cytosol)
   Genes: mgos:DIU38_006105

66. 2-Propyn-1-al:NAD+ oxidoreductase (rxn32956_c), EC 1.2.1.3
   2-Propyn-1-al + H2O + NAD <=> Propynoate + NADH + 2 H+  (cytosol)
   Genes: sld:T261_0279

67. Purine-Nucleoside:Phosphate Ribosyltransferase (rxn01684_c), EC 2.4.2.1
   Purine + Ribose 1-phosphate => Nebularine + Phosphate  (cytosol)
   Genes: ssob:DK181_03850 or ssob:DK181_03865 or apv:Apar_0977

68. Atp:L-Selenomethione S-Adenosyltransferase (rxn03264_c), EC 2.5.1.6
   H2O + ATP + Selenomethionine <=> Se-Adenosylselenomethionine + Phosphate + PPi + H+  (cytosol)
   Genes: ssob:DK181_04675

69. Dolichyl-Diphosphooligosaccharide:Protein-L-Asparagine Oligopolysaccharidotransferase (rxn06620_c), EC 2.4.1.119, 2.4.99.18
   Protein asparagine + Oligosaccharide-PP-Dol <=> Glycoprotein with the oligosaccharide chain attached by N-glycosyl linkage to protein L-asparagine + Dolichyl diphosphate  (cytosol)
   Genes: nga:Ngar_c06000

70. Acylphosphatase (rxn34191_c), EC 3.6.1.7
   H2O + 1,3-Bisphospho-D-glycerate => Phosphate + H+ + 3-Phosphoglycerate  (cytosol)
   Genes: ssob:DK181_07750

71. Cellulose Synthase (Udp-Forming) (rxn31840_c), EC 2.4.1.12
   UDP-glucose <=> Cellulose + UDP  (cytosol)
   Genes: bgy:BGLY_4536

72. R06200 (rxn15597_c), EC 3.2.1.4, 3.2.1.91
   H2O + 2 Cellulose <=> CELB  (cytosol)
   Genes: kcr:Kcr_1605

73. Udp-Glucose:1,2-Diacyl-3-O-(Alpha-D-Glucopyranosyl)-Sn-Glycerol (1->2) Glucosyltransferase (rxn06869_c), EC 2.4.1.208
   1,2-Diacyl-3-O-(alpha-D-glucopyranosyl)-sn-glycerol + UDP-glucose <=> Glcalpha1->2Glcalpha1->3acyl2Gro + UDP  (cytosol)
   Genes: ssob:DK181_08380

74. Dihydrolipoamide Dehydrogenase (rxn38078_c), EC 1.8.1.4
   NAD + Dihydrolipoamide <=> NADH + H+ + Lipoamide  (cytosol)
   Genes: ssob:DK181_07155

75. 3-Methyl-2-Oxobutanoate:Lipoamide Oxidoreductase(Decarboxylating And Acceptor-2-Methylpropanoylating) (rxn30541_c), EC 1.2.4.4
   H+ + 3-Methyl-2-oxobutanoate + Lipoamide => S-(2-Methylpropionyl)-dihydrolipoamide + CO2  (cytosol)
   Genes: sta:STHERM_c19760

76. 2-oxoisovalerate dehydrogenase, putative / 3-methyl-2-oxobutanoate dehydrogenase, putative / branched-chain alpha-keto acid dehydrogenase E1 alpha subunit, putative (rxn31250_c), EC 1.2.4.4
   2-Oxo-3-methylvalerate + H+ + Lipoamide <=> S-(2-Methylbutanoyl)-dihydrolipoamide + CO2  (cytosol)
   Genes: sta:STHERM_c19760

77. 4-Methyl-2-Oxopentanoate:[Dihydrolipoyllysine-Residue (2-Methylpropanoyl)Transferase] Lipoyllysine 2-Oxidoreductase (Decarboxylating, Acceptor-2-Methylpropanoylating) (rxn06031_c), EC 1.2.4.4
   4MOP + Lipoamide <=> S-(3-Methylbutanoyl)-dihydrolipoamide-E + CO2  (cytosol)
   Genes: sta:STHERM_c19760

78. 4-Carboxy-4-hydroxy-2-oxoadipate hydro-lyase (rxn03272_c), EC 4.2.1.80
   4-Carboxy-4-hydroxy-2-oxoadipate <=> 4-Carboxy-2-oxo-3-hexenedioate + H2O  (cytosol)
   Genes: ebw:BWG_0239

79. Udp-N-Acetyl-D-Galactosamine:D-Glucuronyl-N-Acetyl-1,3-Beta-D-Galactosaminylproteoglycan Beta-1,4-N-Acetylgalactosaminyltransferase (rxn06741_c), EC 2.4.1.175
   D-Glucuronyl-N-acetyl-1,3-beta-D-galactosaminylproteoglycan + UDP-N-acetyl-D-galactosamine <=> N-Acetyl-beta-D-galactosaminyl-1,4-beta-D-glucuronyl-N-acetyl-1,3- beta-D-galactosaminylproteoglycan + UDP  (cytosol)
   Genes: ifl:C1H71_08995

80. Alpha-D-Glucuronate:N-Acetyl-Beta-D-Galactosaminyl-(1->4)-Beta-D-Glucuronosyl-Proteoglycan 3-Beta-Glucuronosyltransferase (rxn07241_c), EC 2.4.1.226
   N-Acetyl-beta-D-galactosaminyl-(1->4)-beta-D- glucuronosylproteoglycan + UDPglucuronate <=> beta-D-Glucuronosyl-(1->3)-N-acetyl-beta-D-galactosaminyl-(1->4)- beta-D-glucuronosylproteoglycan + UDP  (cytosol)
   Genes: ifl:C1H71_08995

81. Histidinol dehydrogenase (rxn28381_c), EC 1.1.1.23
   H2O + 2 NAD + L-Histidinol <=> 2 NADH + 3 H+ + L-Histidine  (cytosol)
   Genes: ssob:DK181_04440

82. Acetaldehyde oxime hydro-lyase (rxn02030_c), EC 4.99.1.5
   Aldoxime <=> H2O + R-CN  (cytosol)
   Genes: noh:G5V57_16060

83. ATP:N-acetyl-D-glucosamine 1-phosphotransferase (rxn15882_c), EC 2.7.1.162
   ATP + N-Acetyl-beta-D-glucosamine <=> 2-acetamido-2-deoxy-1-O-phosphonato-alpha-D-glucopyranose + ADP + H+  (cytosol)
   Genes: sgn:SGRA_0649

84. Aminotransferase (rxn11204_c)
   L-Tryptophan + 4-methylthio 2-oxobutyrate => L-Methionine + p-hydroxyphenylpyruvate  (cytosol)

85. RXN-10033 (rxn20819_c)
   NH3 + H+ + 5-Dehydroquinate => 4 H2O + ABEE  (cytosol)

86. choline oxidase (rxn11744_c), EC 1.1.3.17
   H2O + 2 O2 + Choline => BET + 2 H2O2 + H+  (cytosol)

87. Glycine/Sarcosine/Dimethylglycine N-Methyltransferase (rxn23650_c), EC 2.1.1.162
   3 S-Adenosyl-L-methionine + Glycine <=> 3 S-Adenosyl-homocysteine + 3 H+ + BET  (cytosol)

88. S-adenosyl-L-methionine:rRNA (guanine-N2-)-methyltransferase (rxn07214_c), EC 2.1.1.171, 2.1.1.172, 2.1.1.173
   rRNA + S-Adenosyl-L-methionine <=> rRNA containing N2-methylguanine + S-Adenosyl-homocysteine  (cytosol)
   Genes: dsf:UWK_00711 or lcz:LCAZH_2237 or mif:Metin_1239 or rul:UC8_56610 or srat:FY406_05165 or saca:FFV09_07745 or fnu:FN0907 or ssob:DK181_06330 or sks:FCN78_06715

89. S-Adenosyl-L-methionine:tRNA (guanine-N1-)-methyltransferase (rxn11548_c)
   tRNA guanine + S-Adenosyl-L-methionine <=> tRNA containing N1-methylguanine + S-Adenosyl-homocysteine + H+  (cytosol)
   Genes: psei:GCE65_10615 or ssob:DK181_05870

90. rxn11310 (rxn11310_c)
   15 NADPH + 15 H+ + 8 Malonyl-acyl-carrierprotein- + Acyl-[acyl-carrier protein] <=> Octadecenoyl-ACP + 8 H2O + 15 NADP + 8 CO2 + 8 ACP  (cytosol)

91. acyl-ACP:sn-glycerol-3-phosphate 1-O-acyltransferase (rxn14401_c), EC 2.3.1.15
   Acyl-[acyl-carrier protein] + Glycerol-3-phosphate <=> ACP + 1-Acyl-sn-glycerol 3-phosphate  (cytosol)
   Genes: ssob:DK181_00225 or ssob:DK181_03980

92. acyl-ACP:1-acyl-sn-glycerol-3-phosphate 2-O-acyltransferase (rxn14402_c), EC 2.3.1.51
   1-Acyl-sn-glycerol 3-phosphate + Acyl-[acyl-carrier protein] <=> 1,2-diacyl-sn-glycerol 3-phosphate + ACP  (cytosol)
   Genes: ssob:DK181_07665

93. Phosphatidic acid synthase (Ecoli) (rxn10109_c)
   0.72 Palmitoyl-ACP + 0.1 Tetradecenoyl-ACP + Glycerol-3-phosphate + 0.04 Myristoyl-ACP + Octadecenoyl-ACP + 0.14 Hexadecenoyl-ACP <=> 1,2-diacyl-sn-glycerol 3-phosphate + 2 ACP  (cytosol)

94. glycoprotein-phosphatidylinositol phosphatidohydrolase (rxn07123_c), EC 3.1.4.50
   H2O <=> 1,2-diacyl-sn-glycerol 3-phosphate  (cytosol)

95. fatty-acyl-ACP synthase (n-C16:1ACP), mitochondrial (rxn09430_c)
   3 NADPH + O2 + 2 H+ + Myristoyl-ACP + Malonyl-acyl-carrierprotein- <=> Hexadecenoyl-ACP + 3 H2O + 3 NADP + CO2 + ACP  (cytosol)

96. rxn47701_c
   ATP + L-Glutamate + ACP <=> PPi + AMP  (cytosol)

97. rxn45246_c
   6 NADPH + 9 H+ + strcoa + 3 D-methylmalonyl-CoA + ACP <=> 3 H2O + 6 NADP + 4 CoA + 3 CO2  (cytosol)

98. 1-tetradecanoyl-sn-glycerol 3-phosphate O-acyltransferase (n-C14:0) (rxn08084_c), EC 2.3.1.51
   1-tetradecanoyl-sn-glycerol 3-phosphate + H+ + Myristoyl-ACP <=> 1,2-ditetradecanoyl-sn-glycerol 3-phosphate + ACP  (cytosol)

99. fatty-acyl-ACP synthase (n-C14:1ACP), mitochondrial (rxn09434_c)
   3 NADPH + O2 + 2 H+ + Dodecanoyl-ACP + Malonyl-acyl-carrierprotein- <=> 3 H2O + 3 NADP + CO2 + ACP + Tetradecenoyl-ACP  (cytosol)

100. glycerol-3-phosphate acyltransferase (C14:0) (rxn08547_c), EC 2.3.1.15
   Glycerol-3-phosphate + Myristoyl-ACP <=> ACP + 1-tetradecanoyl-sn-glycerol 3-phosphate  (cytosol)

101. Butyryl [Acyl Carrier Protein] Malonyl [Acyl Carrier Protein] C Acyltransferase Decarboxylating (rxn31460_c)
   18 H+ + 15 Butyryl-ACP + 4 Malonyl-acyl-carrierprotein- <=> 4 CO2 + 4 3-Oxohexanoyl-[acp] + 15 ACP  (cytosol)

102. Lysophospholipase L1 (2-acylglycerophosphotidate, n-C14:0) (periplasm) (rxn08797_c), EC 3.1.1.5
   1-tetradecanoyl-sn-glycerol 3-phosphate + H2O <=> H+ + Glycerol-3-phosphate + Myristic acid  (cytosol)

103. Phosphatidylglycerol synthase (n-C14:0) (rxn09109_c), EC 2.7.8.5
   CDP-1,2-ditetradecanoylglycerol + Glycerol-3-phosphate <=> CMP + Phosphatidylglycerophosphate ditetradecanoyl  (cytosol)

104. Lipid composition (lipid_rxn)
   0.005 Phosphatidylglycerophosphate ditetradecanoyl + 0.005 Phosphatidylglycerophosphate dihexadecanoyl + 0.005 Phosphatidylglycerol dioctadecanoyl + 0.005 Diglucosyl-1,2 dipalmitoylglycerol + 0.005 Monoglucosyl-1,2 dipalmitoylglycerol + 0.005 Diglucosyl-1,2 dimyristoylglycerol + 0.005 Monoglucosyl-1,2 dimyristoylglycerol => Lipid  (cytosol)

105. Phosphatidylglycerol synthase (n-C16:0) (rxn09111_c), EC 2.7.8.5
   CDP-1,2-dihexadecanoylglycerol + Glycerol-3-phosphate <=> CMP + Phosphatidylglycerophosphate dihexadecanoyl  (cytosol)

106. phospholipase B (phosphatidylcholine), yeast-specific (rxn13382_c)
   0.005 Lecithin + H2O <=> 0.1 Myristic acid + 0.17 hexadecenoate + 0.24 octadecenoate + 0.27 Palmitate + 0.5 Glycerophosphocholine + 0.05 ocdca + 0.02 Decanoate + 0.06 ddca + 0.09 octadecadienoate (n-C18:2)  (cytosol)

107. Lysophospholipase L1 (2-acylglycerophosphoglycerol, n-C18:0) (periplasm) (rxn08815_c), EC 3.1.1.5
   1-Acyl-sn-glycero-3-phosphoglycerol octadecanoyl + H2O <=> H+ + ocdca + Glycerophosphoglycerol  (cytosol)

108. Phospholipase A2 (phosphatidylglycerol, n-C18:0) (periplasm) (rxn09163_c), EC 3.1.1.4
   H2O + Phosphatidylglycerol dioctadecanoyl <=> H+ + ocdca + 1-Acyl-sn-glycero-3-phosphoglycerol octadecanoyl  (cytosol)

109. b-ketoacyl synthetase (n-C16:1) (rxn10036_c)
   13 NADPH + Acetyl-CoA + 19 H+ + 7 Malonyl-CoA <=> 6 H2O + 13 NADP + 8 CoA + 7 CO2 + hexadecenoate  (cytosol)

110. b-ketoacyl synthetase (n-C18:1) (rxn10030_c)
   15 NADPH + Acetyl-CoA + 22 H+ + 8 Malonyl-CoA <=> 7 H2O + 15 NADP + 9 CoA + 8 CO2 + octadecenoate  (cytosol)

111. Fatty acid oxidation (octadecenoate) (rxn10643_c)
   8 H2O + ATP + 8 NAD + 9 CoA + 7 FAD + octadecenoate <=> 8 NADH + PPi + AMP + 9 Acetyl-CoA + 9 H+ + 7 FADH2  (cytosol)

112. Acetyl-Coa Carboxylase (Biotin-Dependent) (rxn34705_c), EC 6.4.1.2
   Carboxybiotin-carboxyl-carrier protein + Acetyl-CoA <=> Holo-[carboxylase] + Malonyl-CoA  (cytosol)
   Genes: ssob:DK181_09275 or ssob:DK181_09270

113. biotin carboxylase (rxn34708_c), EC 6.3.4.14
   ATP + H2CO3 + Holo-[carboxylase] <=> ADP + Phosphate + H+ + Carboxybiotin-carboxyl-carrier protein  (cytosol)
   Genes: ssob:DK181_09280

114. acetyl-CoA:phosphinothricin N-acetyltransferase (rxn15875_c), EC 2.3.1.183
   L-2-Amino-4-(hydroxymethylphosphinyl)butanoate + Acetyl-CoA <=> N-Acetylphinothricin + CoA + H+  (cytosol)
   Genes: sxi:SXIM_43020

115. Fatty acid oxidation (double bonds on even num. carbon), peroxisomal (rxn09466_c)
   8 H2O + 8 NAD + 2 NADPH + 8 O2 + 8 CoA + Octadecynoyl-CoA <=> 8 NADH + 2 NADP + 9 Acetyl-CoA + 8 H2O2 + 7 H+  (cytosol)

116. Fatty acid oxidation (octadecanoate) (rxn10106_c)
   8 NADH + PPi + AMP + 9 Acetyl-CoA + 9 H+ + 8 FADH2 => 8 H2O + ATP + 8 NAD + 9 CoA + 8 FAD + ocdca  (cytosol)

117. fatty-acid--CoA ligase (octadecynoate) (rxn13271_c)
   octadecadienoate (n-C18:2) + ATP + CoA <=> Octadecynoyl-CoA + PPi + AMP  (cytosol)

118. diacylglycerol kinase (n-C14:0) (rxn08295_c), EC 2.7.1.107
   1,2-Diacyl-sn-glycerol ditetradecanoyl + ATP <=> ADP + 1,2-ditetradecanoyl-sn-glycerol 3-phosphate  (cytosol)

119. CDP-Diacylglycerol pyrophostatase (n-C14:0) (rxn08200_c), EC 3.6.1.26
   CDP-1,2-ditetradecanoylglycerol + H2O <=> CMP + H+ + 1,2-ditetradecanoyl-sn-glycerol 3-phosphate  (cytosol)

120. Peptidoglycan synthesis (peptidoglycan_rxn)
   Undecaprenyl-diphospho-N-acetylmuramoyl-(N-acetylglucosamine)-L-alanyl-gamma-D-glutamyl-L-lysyl-D-alanyl-D-alanine + Undecaprenyl-diphospho-N-acetylmuramoyl--N-acetylglucosamine-L-ala-D-glu-meso-2-6-diaminopimeloyl-D-ala-D-ala + 4 ATP + H2O => generic peptidoglycan (mass) + Bactoprenyl diphosphate + 0.5 D-Alanine + 4 ADP + 4 Phosphate  (cytosol)

121. Udp-N-Acetylmuramoyl-L-Alanyl-Gamma-D-Glutamyl-L-Lysyl-D-Alanyl-D-Alanine Carboxypeptidase (rxn06744_c), EC 3.4.17.8
   H2O + UDP-N-acetylmuramoyl-L-alanyl-D-glutamyl-L-lysyl-D-alanyl-D-alanine <=> UDP-N-acetylmuramoyl-L-alanyl-D-glutamyl-L-lysyl-D-alanine + D-Alanine  (cytosol)

122. UDP-N-acetylmuramoyl-L-alanyl-gamma-D-glutamyl-L-lysyl-D-alanyl-D-alanine carboxypeptidase (rxn14121_c)
   H2O + UDPMurAc(oyl-L-Ala-D-gamma-Glu-L-Lys-D-Ala-D-Ala) <=> D-Alanine + UDP-N-acetylmuramoyl-L-alanyl-D-glutamyl-L-lysyl-D-alanine  (cytosol)

123. Gram positive cell wall biosynthesis (GmPos_cellwall)
   0.05 Teichoic acid + 1.5 generic peptidoglycan (mass) => Cell Wall polymer  (cytosol)

124. Sodium Pump (rxn18910_c), EC 3.6.3.9, 7.2.2.l
   H2O [extracellular] + 3 Na+ [extracellular] + ATP [cytosol] + 2 K+ [extracellular] <=> ADP [cytosol] + Phosphate [cytosol] + H+ [cytosol] + 2 K+ [cytosol] + 3 Na+ [cytosol]

125. DNA replication (dna_rxn)
   dATP + 0.5 dCTP + TTP + 0.5 dGTP + 4 ATP + H2O => DNA replication + 4 ADP + 4 Phosphate + PPi  (cytosol)

126. RNA transcription (rna_rxn)
   0.5 CTP + 0.5 UTP + 2 ATP + 0.5 GTP + H2O => RNA transcription + 2 ADP + 2 Phosphate + PPi  (cytosol)

127. Pyridoxal 5'-Phosphate Synthase (Glutamine Hydrolyzing) (rxn23024_c), EC 4.3.3.6
   NH3 + ribose-5-phosphate + Glyceraldehyde3-phosphate => 4 H2O + Phosphate + Pyridoxal phosphate + H+  (cytosol)

128. UDP-N-acetylmuramate:L-alanyl-gamma-D-glutamyl-meso-diaminopimelate ligase (rxn09358_c)
   L-alanine-D-glutamate-meso-2,6-diaminoheptanedioate + ATP + UDP-MurNAc <=> ADP + Phosphate + H+ + UDP-N-acetylmuramoyl-L-alanyl-D-gamma-glutamyl-meso-2-6-diaminopimelate  (cytosol)

129. Teichoic acid biosynthesis (teichoicacid_rxn)
   N-Acetyl-beta-D-mannosaminyl-1,4-N-acetyl-D- glucosaminyldiphosphoundecaprenol + CDPglycerol => CMP + Teichoic acid  (cytosol)

130. CDP diacylglycerol inositon 3-phosphatidyltransferase (rxn10737_c)
   L-Inositol + CDP-1,2-dihexadecanoylglycerol <=> CMP + H+ + 1-Phosphatidyl-myo-inositol  (cytosol)

131. phospholipase C (rxn10633_c)
   1-Phosphatidyl-myo-inositol + H2O <=> H+ + Inositol 1-phosphate + 1,2-Diacyl-sn-glycerol dihexadecanoyl  (cytosol)

132. palmitoyl-UDP-glucosyltransferase (monoglucosyl) (rxn10280_c)
   1,2-Diacyl-sn-glycerol dihexadecanoyl + UDP-glucose <=> UDP + Monoglucosyl-1,2 dipalmitoylglycerol  (cytosol)

133. palmitoyl-UDP-glucosyltransferase (diglucosyl) (rxn10271_c)
   UDP-glucose + Monoglucosyl-1,2 dipalmitoylglycerol <=> UDP + Diglucosyl-1,2 dipalmitoylglycerol  (cytosol)

134. myristoyl-UDP-glucosyltransferase (monoglucosyl) (rxn10281_c)
   UDP-glucose + 1,2-Diacyl-sn-glycerol ditetradecanoyl <=> UDP + Monoglucosyl-1,2 dimyristoylglycerol  (cytosol)

135. myristoyl-UDP-glucosyltransferase (diglucosyl) (rxn10272_c)
   Monoglucosyl-1,2 dimyristoylglycerol + UDP-glucose <=> Diglucosyl-1,2 dimyristoylglycerol + UDP  (cytosol)

136. Urea Amidohydrolase (rxn31388_c)
   2 H2O + 2 Urea => 2 CO2 + 3 NH3  (cytosol)

137. acyl-CoA:malonyl-CoA C-acyltransferase (decarboxylating, oxoacyl- (rxn05017_c), EC 2.3.1.161
   Dihydromonacolin L => 11 NADPH + S-Adenosyl-L-methionine + Acetyl-CoA + 10 H+ + 8 Malonyl-CoA  (cytosol)

138. L-alanyl-gamma-D-glutamyl-meso-diaminopimelate hydrolase (rxn08773_c)
   H2O + L-alanine-D-glutamate-meso-2,6-diaminoheptanedioate <=> meso-2,6-Diaminopimelate + L-alanine-D-glutamate  (cytosol)

139. RXN-13191 (rxn34014_c), EC 1.14.13.81
   3 NADPH + 3 O2 + 2 H+ + Mg-Protoporphyrin IX 13-monomethyl ester <=> 5 H2O + 3 NADP + Divinylprotochlorophyllide  (cytosol)

140. rxn40941_c, EC 6.3.2.18
   ATP + L-Glutamate + Histamine => ADP + Phosphate + H+  (cytosol)

141. rxn41598_c, EC 1.18.6.2
   N2 + 40 H2O + 40 ATP + 12 Reduced-ferredoxins <=> 40 ADP + 40 Phosphate + 2 NH3 + 26 H+ + 3 H2 + 12 Oxidized-ferredoxins  (cytosol)

142. rxn40643_c, EC 1.14.14.47
   4 O2 + 2 L-Arginine + 4 H+ + 3 Reduced-flavodoxins <=> 4 H2O + 2 Citrulline + 2 NO + 3 Oxidized-flavodoxins  (cytosol)

Genes: lpt:zj316_0295, smu:SMU_1867c, esi:Exig_1536, sca:SCA_2269, ssob:DK181_00060, ssob:DK181_09275, ssob:DK181_09270, aph:APH_1288, bts:Btus_3319, bbay:A4V04_10485, toh:BCB71_09540, ssob:DK181_03825, buh:BUAMB_016, drm:Dred_3324, ssob:DK181_10350, tav:G4V39_07830, mboh:CO229_01950, ssob:DK181_00865, ssob:DK181_00225, ssob:DK181_03980, ssob:DK181_07170, ssob:DK181_07165, gac:GACE_0797, dsf:UWK_00711, lcz:LCAZH_2237, mif:Metin_1239, rul:UC8_56610, srat:FY406_05165, saca:FFV09_07745, fnu:FN0907, ssob:DK181_06330, sks:FCN78_06715, ssob:DK181_02145, ssob:DK181_09260, asip:AQUSIP_00490, lgl:AO203_08005, ssob:DK181_07260, ssob:DK181_09250, ssob:DK181_02440, ppq:PPSQR21_041990, sof:NCTC11214_02786, ssob:DK181_04990, ssob:DK181_05270, fbt:D770_25305, lagg:B0E33_10030, fer:FNB15_04195, bvl:BF3285c1_0489, gur:Gura_3828, rpe:RPE_1761, ctyk:CTK_C12920, cbe:Cbei_0735, ssob:DK181_02520, sgt:SGGB_1046, srat:FY406_08205, ssob:DK181_06440, smu:SMU_910, sgt:SGGB_1044, ssob:DK181_04900, ssob:DK181_05015, dwd:DSCW_56680, kst:KSMBR1_1896, asoc:CB4_03438, ctm:Cabther_A2208, tjr:TherJR_1765, gtl:EP073_05690, psei:GCE65_10615, ssob:DK181_05870, ssob:DK181_03650, ssg:Selsp_1150, dat:HRM2_10850, kst:KSMBR1_2007, roc:HF520_08895, ssob:DK181_09480, psf:PSE_3210, ssob:DK181_06650, mtu:Rv0806c, bpdz:BBN53_07405, rhj:HZY79_12550, yro:CH64_2111, ssob:DK181_06270, mbry:B1812_01580, ssob:DK181_08865, ssob:DK181_04215, ssob:DK181_01075, ssob:DK181_04290, ssob:DK181_01080, ldb:Ldb2060, lpw:LpgJCM5343_16820, ssob:DK181_05665, ssob:DK181_08395, stn:STND_1949, scg:SCI_1345, aoe:Clos_2439, ssob:DK181_08325, aur:HMPREF9243_1865, stk:STP_0535, cdj:BFC22_03470, ssr:SALIVB_1124, bvu:BVU_2406, sxi:SXIM_43020, now:GBF35_11770, xhy:FZ025_16700, noa:BKM31_32915, tjr:TherJR_2184, ssob:DK181_06285, llm:llmg_2331, ssob:DK181_04845, ssob:DK181_05530, llu:AKJ09_01258, lrs:PX52LOC_03356, ssob:DK181_10365, rpc:RPC_0660, rpy:Y013_16395, rum:CK1_05510, rmc:RMONA_03735, ssob:DK181_04315, mgos:DIU38_006105, sld:T261_0279, ssob:DK181_03850, ssob:DK181_03865, apv:Apar_0977, ssob:DK181_04675, nga:Ngar_c06000, ssob:DK181_07750, bgy:BGLY_4536, ssob:DK181_08380, ssob:DK181_07155, ebw:BWG_0239, ifl:C1H71_08995, ssob:DK181_08610, ssob:DK181_04440, noh:G5V57_16060, sgn:SGRA_0649, ssob:DK181_07665, kcr:Kcr_1605, ssob:DK181_09280, sta:STHERM_c19760